Biosynthesis of secondary metabolites - Capnocytophaga leadbetteri (part 2 of 2)
KEGG pathway clk01110
Organism: Capnocytophaga leadbetteri (Prokaryotes > Bacteria > Bacteroidota > Capnocytophaga)
The steps and any description are KEGG's general ones. This genome's genes are matched to them by orthology.

Further reactions
Acyl-carrier protein + Malonyl-CoA <=> Malonyl-[acyl-carrier protein]. Malonyl-CoA + Acyl-carrier protein <=> CoA + Malonyl-[acyl-carrier protein] (R01626, EC 2.3.1.39). Catalysed by [acyl-carrier-protein] S-malonyltransferase: fabD (CGC53_08890).
Acetyl-CoA <=> Malonyl-CoA. ATP + Acetyl-CoA + HCO3- <=> ADP + Orthophosphate + Malonyl-CoA (R00742, EC 6.4.1.2). Catalysed by acetyl-CoA carboxylase, biotin carboxylase subunit: accC (CGC53_08600); acetyl-CoA carboxylase carboxyl transferase subunit alpha: CGC53_08855; acetyl-CoA carboxylase carboxyl transferase subunit beta: CGC53_04600; acetyl-CoA carboxylase biotin carboxyl carrier protein: accB (CGC53_08595).
Malonyl-CoA <=> Dodecanoyl-[acyl-carrier protein]. Malonyl-CoA + Acetyl-CoA <=> Dodecanoyl-[acyl-carrier protein] (R11671). Catalysed by 3-oxoacyl-[acyl-carrier protein] reductase: CGC53_04975, fabG (CGC53_08910); enoyl-[acyl-carrier protein] reductase I: CGC53_08800; [acyl-carrier-protein] S-malonyltransferase: fabD.
L-Aspartate <=> Oxaloacetate. L-Aspartate + 2-Oxoglutarate <=> Oxaloacetate + L-Glutamate (R00355, EC 2.6.1.1). Catalysed by aspartate aminotransferase: CGC53_02485, CGC53_11010.
Oxaloacetate <=> Phosphoenolpyruvate. ATP + Oxaloacetate <=> ADP + Phosphoenolpyruvate + CO2 (R00341, EC 4.1.1.49). Catalysed by phosphoenolpyruvate carboxykinase (ATP): pckA (CGC53_00955).
Pyruvate <=> Phosphoenolpyruvate. ATP + Pyruvate <=> ADP + Phosphoenolpyruvate (R00200, EC 2.7.1.40). Catalysed by pyruvate kinase: pyk (CGC53_07310).
Pyruvate <=> Acetyl-CoA. Pyruvate + CoA + NAD+ <=> Acetyl-CoA + CO2 + NADH + H+ (R00209, EC 1.2.1.104). Catalysed by pyruvate dehydrogenase E1 component subunit alpha: pdhA (CGC53_00865); pyruvate dehydrogenase E1 component subunit beta: CGC53_06130; dihydrolipoyl dehydrogenase: lpdA; pyruvate dehydrogenase E2 component (dihydrolipoyllysine-residue acetyltransferase): CGC53_00870.
L-Tyrosine <=> 3-(4-Hydroxyphenyl)pyruvate. L-Tyrosine + 2-Oxoglutarate <=> 3-(4-Hydroxyphenyl)pyruvate + L-Glutamate (R00734, EC 2.6.1.1). Catalysed by aspartate aminotransferase: CGC53_02485, CGC53_11010.
Dimethylallyl diphosphate <=> tRNA containing 6-isopentenyladenosine. Dimethylallyl diphosphate + tRNA adenine <=> Diphosphate + tRNA containing 6-isopentenyladenosine (R01122, EC 2.5.1.75). Catalysed by tRNA dimethylallyltransferase: CGC53_10825.
2-Oxoglutarate <=> Succinyl-CoA. 2-Oxoglutarate + CoA + NAD+ <=> Succinyl-CoA + CO2 + NADH + H+ (R08549, EC 1.2.1.105). Catalysed by 2-oxoglutarate dehydrogenase E1 component: CGC53_02660; dihydrolipoyl dehydrogenase: lpdA; 2-oxoglutarate dehydrogenase E2 component (dihydrolipoamide succinyltransferase): CGC53_02650, CGC53_08620.
Uroporphyrinogen I <=> Coproporphyrinogen I. Uroporphyrinogen I <=> Coproporphyrinogen I + 4 CO2 (R04972, EC 4.1.1.37). Catalysed by uroporphyrinogen decarboxylase: hemE.
3-Phospho-D-glycerate <=> 3-Phospho-D-glyceroyl phosphate. ATP + 3-Phospho-D-glycerate <=> ADP + 3-Phospho-D-glyceroyl phosphate (R01512, EC 2.7.2.3). Catalysed by phosphoglycerate kinase: pgk (CGC53_07420).
3-Phospho-D-glycerate <=> 3-Phosphonooxypyruvate. 3-Phospho-D-glycerate + NAD+ <=> 3-Phosphonooxypyruvate + NADH + H+ (R01513, EC 1.1.1.95). Catalysed by D-3-phosphoglycerate dehydrogenase / 2-oxoglutarate reductase: CGC53_02395, CGC53_10500.
L-Serine <=> Pyruvate. L-Serine <=> Pyruvate + Ammonia (R00220, EC 4.3.1.17, 4.3.1.19). Catalysed by L-serine dehydratase: CGC53_10105; threonine dehydratase: CGC53_05680.
O-Phospho-L-serine <=> 3-Phosphonooxypyruvate. O-Phospho-L-serine + 2-Oxoglutarate <=> 3-Phosphonooxypyruvate + L-Glutamate (R04173, EC 2.6.1.52). Catalysed by phosphoserine aminotransferase: CGC53_09210.
L-Serine <=> L-Cysteine. L-Serine + Hydrogen sulfide <=> L-Cysteine + H2O (R00891, EC 4.2.1.22). Catalysed by cystathionine beta-synthase: CGC53_09375.
L-Serine <=> L-Cystathionine. L-Serine + L-Homocysteine <=> L-Cystathionine + H2O (R01290, EC 4.2.1.22). Catalysed by cystathionine beta-synthase: CGC53_09375.
L-Cystathionine <=> L-Homocysteine. L-Cystathionine + H2O <=> L-Homocysteine + Ammonia + Pyruvate (R01286, EC 4.4.1.13). Catalysed by cysteine-S-conjugate beta-lyase: CGC53_01030; cysteine-S-conjugate beta-lyase: CGC53_09230.
2-Oxo-5-methylthiopentanoic acid <=> Homomethionine. 2-Oxo-5-methylthiopentanoic acid + L-Amino acid <=> Homomethionine + 2-Oxo acid (R08622, EC 2.6.1.-). Catalysed by branched-chain amino acid aminotransferase: CGC53_09070.
L-Homocysteine <=> L-Methionine. 5-Methyltetrahydropteroyltri-L-glutamate + L-Homocysteine <=> Tetrahydropteroyltri-L-glutamate + L-Methionine (R04405, EC 2.1.1.14). Catalysed by 5-methyltetrahydropteroyltriglutamate--homocysteine methyltransferase: CGC53_08355.
2-Phospho-D-glycerate <=> Phosphoenolpyruvate. 2-Phospho-D-glycerate <=> Phosphoenolpyruvate + H2O (R00658, EC 4.2.1.11). Catalysed by enolase 1/2/3: CGC53_08295.
2-Phospho-D-glycerate <=> 3-Phospho-D-glycerate (R01518, EC 5.4.2.11). Catalysed by 2,3-bisphosphoglycerate-dependent phosphoglycerate mutase: gpmA (CGC53_00735).
Ammonia <=> L-Glutamine. L-Glutamine + H2O <=> L-Glutamate + Ammonia (R00256, EC 3.5.1.2, 6.3.5.5). Catalysed by glutaminase: CGC53_05515; carbamoyl-phosphate synthase large subunit: CGC53_02265; carbamoyl-phosphate synthase small subunit: CGC53_08285.
L-Proline <=> (S)-1-Pyrroline-5-carboxylate. L-Proline + Quinone <=> (S)-1-Pyrroline-5-carboxylate + Hydroquinone (R01253, EC 1.5.5.2). Catalysed by proline dehydrogenase: CGC53_01990.
CDP-diacylglycerol <=> Phosphatidylserine. CDP-diacylglycerol + L-Serine <=> CMP + Phosphatidylserine (R01800, EC 2.7.8.8). Catalysed by CDP-diacylglycerol---serine O-phosphatidyltransferase: CGC53_00555.
Phosphatidylserine <=> Phosphatidylethanolamine. Phosphatidylserine <=> Phosphatidylethanolamine + CO2 (R02055, EC 4.1.1.65). Catalysed by phosphatidylserine decarboxylase: CGC53_10285.
Phosphatidate <=> CDP-diacylglycerol. CTP + Phosphatidate <=> Diphosphate + CDP-diacylglycerol (R01799, EC 2.7.7.41). Catalysed by phosphatidate cytidylyltransferase: CGC53_02540.
Phosphatidate <=> 1-Acyl-sn-glycerol 3-phosphate. Phosphatidate + CoA <=> 1-Acyl-sn-glycerol 3-phosphate + Acyl-CoA (R02241, EC 2.3.1.51). Catalysed by 1-acyl-sn-glycerol-3-phosphate acyltransferase: CGC53_01005, CGC53_07900.
1,2-Diacyl-sn-glycerol <=> Phosphatidate. ATP + 1,2-Diacyl-sn-glycerol <=> ADP + Phosphatidate (R02240, EC 2.7.1.107). Catalysed by diacylglycerol kinase (ATP): CGC53_09360.
Phosphatidylcholine <=> (9Z,12Z,15Z)-Octadecatrienoic acid. Phosphatidylcholine + H2O <=> 1-Acyl-sn-glycero-3-phosphocholine + (9Z,12Z,15Z)-Octadecatrienoic acid (R07859, EC 3.1.1.4). Catalysed by phospholipase A1/A2: CGC53_00915.
Phosphatidylcholine <=> (9Z,12Z,15Z)-Octadecatrienoic acid. Phosphatidylcholine + H2O <=> 2-Acyl-sn-glycero-3-phosphocholine + (9Z,12Z,15Z)-Octadecatrienoic acid (R07860, EC 3.1.1.32). Catalysed by phospholipase A1/A2: CGC53_00915.
L-Ornithine <=> L-Glutamate 5-semialdehyde. L-Ornithine + 2-Oxoglutarate <=> L-Glutamate 5-semialdehyde + L-Glutamate (R00667, EC 2.6.1.13). Catalysed by ornithine--oxo-acid transaminase: rocD (CGC53_08805).
sn-Glycerol 3-phosphate <=> Glycerone phosphate. sn-Glycerol 3-phosphate + NAD+ <=> Glycerone phosphate + NADH + H+ (R00842, EC 1.1.1.94). Catalysed by glycerol-3-phosphate dehydrogenase (NAD(P)+): CGC53_07920.
sn-Glycerol 3-phosphate <=> Glycerone phosphate. sn-Glycerol 3-phosphate + NADP+ <=> Glycerone phosphate + NADPH + H+ (R00844, EC 1.1.1.94). Catalysed by glycerol-3-phosphate dehydrogenase (NAD(P)+): CGC53_07920.
D-Ribulose 5-phosphate <=> D-Xylulose 5-phosphate (R01529, EC 5.1.3.1). Catalysed by ribulose-phosphate 3-epimerase: CGC53_08040.
2-Polyprenyl-6-methoxy-1,4-benzoquinone <=> 2-Polyprenyl-3-methyl-6-methoxy-1,4-benzoquinone. 2-Polyprenyl-6-methoxy-1,4-benzoquinone + S-Adenosyl-L-methionine <=> 2-Polyprenyl-3-methyl-6-methoxy-1,4-benzoquinone + S-Adenosyl-L-homocysteine (R08774). Catalysed by demethylmenaquinone methyltransferase / 2-methoxy-6-polyprenyl-1,4-benzoquinol methylase: CGC53_10455.
D-Fructose 6-phosphate <=> D-Fructose 1,6-bisphosphate. ATP + D-Fructose 6-phosphate <=> ADP + D-Fructose 1,6-bisphosphate (R00756, EC 2.7.1.11). Catalysed by 6-phosphofructokinase 1: pfkA (CGC53_02480).
D-Fructose 1,6-bisphosphate <=> Glycerone phosphate + D-Glyceraldehyde 3-phosphate (R01068, EC 4.1.2.13). Catalysed by fructose-bisphosphate aldolase, class I: CGC53_06720; fructose-bisphosphate aldolase, class II: CGC53_00585.
D-Glyceraldehyde 3-phosphate <=> Glycerone phosphate (R01015, EC 5.3.1.1). Catalysed by triosephosphate isomerase (TIM): CGC53_10150.
D-Glyceraldehyde 3-phosphate <=> 3-Phospho-D-glyceroyl phosphate. D-Glyceraldehyde 3-phosphate + Orthophosphate + NAD+ <=> 3-Phospho-D-glyceroyl phosphate + NADH + H+ (R01061, EC 1.2.1.12). Catalysed by glyceraldehyde 3-phosphate dehydrogenase (phosphorylating): gap (CGC53_02475).
D-Glyceraldehyde 3-phosphate + D-Fructose 6-phosphate <=> D-Erythrose 4-phosphate + D-Xylulose 5-phosphate. D-Fructose 6-phosphate + D-Glyceraldehyde 3-phosphate <=> D-Erythrose 4-phosphate + D-Xylulose 5-phosphate (R01067, EC 2.2.1.1). Catalysed by transketolase: CGC53_09595, CGC53_10760.
D-Glyceraldehyde 3-phosphate + Sedoheptulose 7-phosphate <=> D-Xylulose 5-phosphate + D-Ribose 5-phosphate. Sedoheptulose 7-phosphate + D-Glyceraldehyde 3-phosphate <=> D-Ribose 5-phosphate + D-Xylulose 5-phosphate (R01641, EC 2.2.1.1). Catalysed by transketolase: CGC53_09595, CGC53_10760.
D-Ribose 5-phosphate <=> 5-Phospho-alpha-D-ribose 1-diphosphate. ATP + D-Ribose 5-phosphate <=> AMP + 5-Phospho-alpha-D-ribose 1-diphosphate (R01049, EC 2.7.6.1). Catalysed by ribose-phosphate pyrophosphokinase: CGC53_01025.
D-Ribose 5-phosphate <=> D-Ribulose 5-phosphate (R01056, EC 5.3.1.6). Catalysed by ribose 5-phosphate isomerase B: rpiB (CGC53_05950).
D-Glyceraldehyde 3-phosphate + Sedoheptulose 7-phosphate <=> D-Erythrose 4-phosphate + D-Fructose 6-phosphate. Sedoheptulose 7-phosphate + D-Glyceraldehyde 3-phosphate <=> D-Erythrose 4-phosphate + D-Fructose 6-phosphate (R08575, EC 2.2.1.2). Catalysed by transaldolase: fsa (CGC53_04490).
D-Fructose 6-phosphate <=> D-Fructose 1,6-bisphosphate. D-Fructose 1,6-bisphosphate + H2O <=> D-Fructose 6-phosphate + Orthophosphate (R00762, EC 3.1.3.11). Catalysed by fructose-1,6-bisphosphatase I: CGC53_05085.
2-Oxoadipate <=> Glutaryl-CoA. 2-Oxoadipate + CoA + NAD+ <=> Glutaryl-CoA + CO2 + NADH + H+ (R01933, EC 1.2.1.-). Catalysed by dihydrolipoyl dehydrogenase: lpdA; 2-oxoglutarate dehydrogenase E2 component (dihydrolipoamide succinyltransferase): CGC53_02650, CGC53_08620.
Indole <=> L-Tryptophan. L-Serine + Indole <=> L-Tryptophan + H2O (R00674, EC 4.2.1.20). Catalysed by tryptophan synthase alpha chain: CGC53_03295; tryptophan synthase beta chain: trpB.
L-Arginine <=> Agmatine. L-Arginine <=> Agmatine + CO2 (R00566, EC 4.1.1.19). Catalysed by arginine decarboxylase: CGC53_00600.
Agmatine <=> Putrescine. Agmatine + H2O <=> Putrescine + Urea (R01157, EC 3.5.3.11). Catalysed by agmatinase: speB (CGC53_11035).
Isocitrate <=> Oxalosuccinate. Isocitrate + NADP+ <=> Oxalosuccinate + NADPH + H+ (R01899, EC 1.1.1.42). Catalysed by isocitrate dehydrogenase: CGC53_09610.
Oxalosuccinate <=> 2-Oxoglutarate. Oxalosuccinate <=> 2-Oxoglutarate + CO2 (R00268, EC 1.1.1.42). Catalysed by isocitrate dehydrogenase: CGC53_09610.
(S)-Malate <=> Fumarate. (S)-Malate <=> Fumarate + H2O (R01082, EC 4.2.1.2). Catalysed by fumarate hydratase, class II: fumC (CGC53_01500).
D-Glucose 1-phosphate <=> alpha-D-Glucose 6-phosphate (R00959, EC 5.4.2.2). Catalysed by phosphoglucomutase: CGC53_09540.
alpha-D-Glucose 6-phosphate <=> beta-D-Glucose 6-phosphate (R02739, EC 5.3.1.9). Catalysed by glucose-6-phosphate isomerase: CGC53_05970.
D-Glucono-1,5-lactone 6-phosphate <=> 6-Phospho-D-gluconate. D-Glucono-1,5-lactone 6-phosphate + H2O <=> 6-Phospho-D-gluconate (R02035, EC 3.1.1.31). Catalysed by 6-phosphogluconolactonase: CGC53_07585.
alpha-D-Glucose 6-phosphate <=> beta-D-Fructose 6-phosphate (R02740, EC 5.3.1.9). Catalysed by glucose-6-phosphate isomerase: CGC53_05970.
alpha-D-Glucose 6-phosphate <=> D-Fructose 6-phosphate (R13199, EC 5.3.1.9). Catalysed by glucose-6-phosphate isomerase: CGC53_05970.
D-Glucose 1-phosphate <=> D-Glucose 6-phosphate (R08639, EC 5.4.2.2). Catalysed by phosphoglucomutase: CGC53_09540.
D-Glucose 6-phosphate <=> D-Fructose 6-phosphate (R00771, EC 5.3.1.9). Catalysed by glucose-6-phosphate isomerase: CGC53_05970.
Starch <=> D-Glucose 1-phosphate. Starch + Orthophosphate <=> Amylose + D-Glucose 1-phosphate (R02111, EC 2.4.1.1). Catalysed by glycogen phosphorylase/synthase: CGC53_03430.
Starch <=> Maltose + Dextrin. Starch <=> Dextrin + Maltose (R02112, EC 3.2.1.1). Catalysed by alpha-amylase: CGC53_04725; alpha-amylase: CGC53_05550.
Maltodextrin <=> Maltose. Maltodextrin + H2O <=> Maltose (R11262, EC 3.2.1.1). Catalysed by alpha-amylase: CGC53_04725; alpha-amylase: CGC53_05550.
L-Homoserine <=> O-Succinyl-L-homoserine. Succinyl-CoA + L-Homoserine <=> CoA + O-Succinyl-L-homoserine (R01777, EC 2.3.1.46). Catalysed by homoserine O-acetyltransferase/O-succinyltransferase: CGC53_03625.
Succinate <=> Succinyl-CoA. ATP + Succinate + CoA <=> ADP + Orthophosphate + Succinyl-CoA (R00405, EC 6.2.1.5). Catalysed by succinyl-CoA synthetase alpha subunit: CGC53_01475; succinyl-CoA synthetase beta subunit: CGC53_08365.
Succinate <=> Fumarate. Quinone + Succinate <=> Hydroquinone + Fumarate (R02164, EC 1.3.5.1). Catalysed by succinate dehydrogenase flavoprotein subunit: sdhA (CGC53_02880); succinate dehydrogenase iron-sulfur subunit: CGC53_02870; succinate dehydrogenase cytochrome b subunit: CGC53_02885.
L-Threonine <=> 2-Oxobutanoate. L-Threonine <=> 2-Oxobutanoate + Ammonia (R00996, EC 4.3.1.19). Catalysed by threonine dehydratase: CGC53_05680.
Fe-coproporphyrin III <=> Coproporphyrin III. Fe-coproporphyrin III + 2 H+ <=> Coproporphyrin III + Fe2+ (R11329, EC 4.99.1.9). Catalysed by protoporphyrin/coproporphyrin ferrochelatase: CGC53_03720.
Aminofructose 6-phosphate <=> Iminoerythrose 4-phosphate. Aminofructose 6-phosphate + D-Ribose 5-phosphate <=> Iminoerythrose 4-phosphate + Sedoheptulose 7-phosphate (R06590, EC 2.2.1.1). Catalysed by transketolase: CGC53_09595, CGC53_10760.
AMP <=> ADP. ATP + AMP <=> 2 ADP (R00127, EC 2.7.4.3). Catalysed by adenylate kinase: CGC53_05415.
IMP <=> 1-(5'-Phosphoribosyl)-5-formamido-4-imidazolecarboxamide. IMP + H2O <=> 1-(5'-Phosphoribosyl)-5-formamido-4-imidazolecarboxamide (R01127, EC 3.5.4.10). Catalysed by phosphoribosylaminoimidazolecarboxamide formyltransferase / IMP cyclohydrolase: CGC53_01145.
IMP <=> Xanthosine 5'-phosphate. IMP + NAD+ + H2O <=> Xanthosine 5'-phosphate + NADH + H+ (R01130, EC 1.1.1.205). Catalysed by IMP dehydrogenase: CGC53_10300.
Xanthosine 5'-phosphate <=> Xanthosine. Xanthosine 5'-phosphate + H2O <=> Xanthosine + Orthophosphate (R02719, EC 3.1.3.5). Catalysed by 5'-nucleotidase: CGC53_00895; 5'/3'-nucleotidase: CGC53_01720.
Xanthosine <=> Xanthine. Xanthosine + Orthophosphate <=> Xanthine + alpha-D-Ribose 1-phosphate (R02297, EC 2.4.2.1). Catalysed by purine-nucleoside phosphorylase: CGC53_00710.
L-Asparagine <=> L-Aspartate. ATP + L-Aspartate + Ammonia <=> AMP + Diphosphate + L-Asparagine (R00483, EC 6.3.1.1). Catalysed by aspartate--ammonia ligase: CGC53_01605.
L-Asparagine <=> L-Aspartate. L-Asparagine + H2O <=> L-Aspartate + Ammonia (R00485, EC 3.5.1.1). Catalysed by L-asparaginase: CGC53_02565, CGC53_02935.
Sulfate <=> Adenylyl sulfate. ATP + Sulfate <=> Diphosphate + Adenylyl sulfate (R00529, EC 2.7.7.4). Catalysed by sulfate adenylyltransferase subunit 1: CGC53_08810; sulfate adenylyltransferase subunit 2: CGC53_06400.
5-Phosphoribosylamine <=> 5-Phospho-alpha-D-ribose 1-diphosphate. 5-Phosphoribosylamine + Diphosphate + L-Glutamate <=> L-Glutamine + 5-Phospho-alpha-D-ribose 1-diphosphate + H2O (R01072, EC 2.4.2.14). Catalysed by amidophosphoribosyltransferase: CGC53_04775.
L-Leucine <=> 4-Methyl-2-oxopentanoate. L-Leucine + 2-Oxoglutarate <=> 4-Methyl-2-oxopentanoate + L-Glutamate (R01090, EC 2.6.1.42). Catalysed by branched-chain amino acid aminotransferase: CGC53_09070.
alpha-D-Glucose <=> beta-D-Glucose (R01602, EC 5.1.3.3). Catalysed by aldose 1-epimerase: CGC53_00525, CGC53_02605.
N-Acetylornithine <=> N-Acetyl-L-glutamate 5-semialdehyde. N-Acetylornithine + 2-Oxoglutarate <=> N-Acetyl-L-glutamate 5-semialdehyde + L-Glutamate (R02283, EC 2.6.1.11). Catalysed by acetylornithine/N-succinyldiaminopimelate aminotransferase: CGC53_03185.
5-Phosphoribosylamine <=> 5'-Phosphoribosylglycinamide. ATP + 5-Phosphoribosylamine + Glycine <=> ADP + Orthophosphate + 5'-Phosphoribosylglycinamide (R04144, EC 6.3.4.13). Catalysed by phosphoribosylamine---glycine ligase: CGC53_05300.
5'-Phosphoribosylglycinamide <=> 5'-Phosphoribosyl-N-formylglycinamide. 10-Formyltetrahydrofolate + 5'-Phosphoribosylglycinamide <=> Tetrahydrofolate + 5'-Phosphoribosyl-N-formylglycinamide (R04325, EC 2.1.2.2). Catalysed by phosphoribosylglycinamide formyltransferase 1: purN (CGC53_06520).
5'-Phosphoribosyl-N-formylglycinamide <=> 2-(Formamido)-N1-(5'-phosphoribosyl)acetamidine. ATP + 5'-Phosphoribosyl-N-formylglycinamide + L-Glutamine + H2O <=> ADP + Orthophosphate + 2-(Formamido)-N1-(5'-phosphoribosyl)acetamidine + L-Glutamate (R04463, EC 6.3.5.3). Catalysed by phosphoribosylformylglycinamidine synthase: CGC53_07375.
2-(Formamido)-N1-(5'-phosphoribosyl)acetamidine <=> Aminoimidazole ribotide. ATP + 2-(Formamido)-N1-(5'-phosphoribosyl)acetamidine <=> ADP + Orthophosphate + Aminoimidazole ribotide (R04208, EC 6.3.3.1). Catalysed by phosphoribosylformylglycinamidine cyclo-ligase: CGC53_11100.
Aminoimidazole ribotide <=> 5-Carboxyamino-1-(5-phospho-D-ribosyl)imidazole. ATP + Aminoimidazole ribotide + HCO3- <=> ADP + Orthophosphate + 5-Carboxyamino-1-(5-phospho-D-ribosyl)imidazole (R07404, EC 6.3.4.18). Catalysed by 5-(carboxyamino)imidazole ribonucleotide synthase: purK (CGC53_06890).
5-Carboxyamino-1-(5-phospho-D-ribosyl)imidazole <=> 1-(5-Phospho-D-ribosyl)-5-amino-4-imidazolecarboxylate (R07405, EC 5.4.99.18). Catalysed by 5-(carboxyamino)imidazole ribonucleotide mutase: purE (CGC53_10255).
1-(5-Phospho-D-ribosyl)-5-amino-4-imidazolecarboxylate <=> 1-(5'-Phosphoribosyl)-5-amino-4-(N-succinocarboxamide)-imidazole. ATP + 1-(5-Phospho-D-ribosyl)-5-amino-4-imidazolecarboxylate + L-Aspartate <=> ADP + Orthophosphate + 1-(5'-Phosphoribosyl)-5-amino-4-(N-succinocarboxamide)-imidazole (R04591, EC 6.3.2.6). Catalysed by phosphoribosylaminoimidazole-succinocarboxamide synthase: CGC53_08680.
1-(5'-Phosphoribosyl)-5-amino-4-(N-succinocarboxamide)-imidazole <=> 1-(5'-Phosphoribosyl)-5-amino-4-imidazolecarboxamide. 1-(5'-Phosphoribosyl)-5-amino-4-(N-succinocarboxamide)-imidazole <=> Fumarate + 1-(5'-Phosphoribosyl)-5-amino-4-imidazolecarboxamide (R04559, EC 4.3.2.2). Catalysed by adenylosuccinate lyase: CGC53_03925.
1-(5'-Phosphoribosyl)-5-amino-4-imidazolecarboxamide <=> 1-(5'-Phosphoribosyl)-5-formamido-4-imidazolecarboxamide. 10-Formyltetrahydrofolate + 1-(5'-Phosphoribosyl)-5-amino-4-imidazolecarboxamide <=> Tetrahydrofolate + 1-(5'-Phosphoribosyl)-5-formamido-4-imidazolecarboxamide (R04560, EC 2.1.2.3). Catalysed by phosphoribosylaminoimidazolecarboxamide formyltransferase / IMP cyclohydrolase: CGC53_01145.
2-Octaprenyl-6-methoxy-1,4-benzoquinone <=> 2-Octaprenyl-3-methyl-6-methoxy-1,4-benzoquinone. 2-Octaprenyl-6-methoxy-1,4-benzoquinone + S-Adenosyl-L-methionine <=> 2-Octaprenyl-3-methyl-6-methoxy-1,4-benzoquinone + S-Adenosyl-L-homocysteine (R04990). Catalysed by demethylmenaquinone methyltransferase / 2-methoxy-6-polyprenyl-1,4-benzoquinol methylase: CGC53_10455.
UDP-glucose <=> Amylose. UDP-glucose + Amylose <=> UDP + Amylose (R00292, EC 2.4.1.11). Catalysed by glycogen phosphorylase/synthase: CGC53_03430.
D-Fructose <=> D-Fructose 6-phosphate. ATP + D-Fructose <=> ADP + D-Fructose 6-phosphate (R00760, EC 2.7.1.4). Catalysed by fructokinase: CGC53_02735.
Enzyme N6-(dihydrolipoyl)lysine + NAD+ <=> Enzyme N6-(lipoyl)lysine + NADH + H+ (R07618, EC 1.8.1.4). Catalysed by dihydrolipoyl dehydrogenase: lpdA.

Modules complete in this genome
Cysteine biosynthesis, serine => cysteine (M00021)
Tryptophan biosynthesis, chorismate => tryptophan (M00023)
C10-C20 isoprenoid biosynthesis, bacteria (M00364)
dTDP-L-Rha biosynthesis, Glc-1P => dTDP-L-Rha (M00793)

Related pathways
Glycolysis / Gluconeogenesis; Citrate cycle (TCA cycle); Pentose phosphate pathway; Ubiquinone and other terpenoid-quinone biosynthesis; Arginine biosynthesis; Purine metabolism; Alanine, aspartate and glutamate metabolism; Glycine, serine and threonine metabolism; Monobactam biosynthesis; Cysteine and methionine metabolism; Valine, leucine and isoleucine degradation; Valine, leucine and isoleucine biosynthesis; Lysine biosynthesis; Phenylalanine, tyrosine and tryptophan biosynthesis; Cyanoamino acid metabolism; Starch and sucrose metabolism; Streptomycin biosynthesis; Polyketide sugar unit biosynthesis; Acarbose and validamycin biosynthesis; Glycerophospholipid metabolism; alpha-Linolenic acid metabolism; Glyoxylate and dicarboxylate metabolism; Riboflavin metabolism; Pantothenate and CoA biosynthesis; Porphyrin metabolism; Terpenoid backbone biosynthesis
